70255.15 (emmamglass/ProbioticsAndWomensHealth): genome-scale metabolic model of Staphylococcus condimenti
File 70255.15.sbml in the GitHub repository emmamglass/ProbioticsAndWomensHealth.

The model has 1219 reactions, 1300 metabolites and 915 genes. Metabolites by compartment: cytosol 1253, extracellular 47.
The model file names no subsystems; reactions are grouped by the subsystem or pathway that their identifiers have in BiGG, VMH, KEGG or MetaCyc, so a group may be only a fragment of its pathway.

Subsystems (reactions, genes):
- Reactions with no subsystem: 108, 128
- Purine metabolism: 82, 88
- Pyrimidine metabolism: 69, 55
- Exchange and demand reactions: 48, 0
- Fatty acid biosynthesis: 40, 21
- Transport: 40, 0
- Arginine and proline metabolism: 29, 39
- Glycolysis / Gluconeogenesis: 29, 51
- Glycine, serine and threonine metabolism: 27, 34
- Cysteine and methionine metabolism: 24, 34
- Alanine, aspartate and glutamate metabolism: 22, 27
- Ubiquinone and other terpenoid-quinone biosynthesis: 22, 23
- Pentose phosphate pathway: 20, 30
- Porphyrin and chlorophyll metabolism: 20, 27
- Metabolism of xenobiotics by cytochrome P450: 20, 8
- Phenylalanine, tyrosine and tryptophan biosynthesis: 19, 26
- Fatty acid elongation: 19, 5
- Amino sugar and nucleotide sugar metabolism: 18, 22
- Nicotinate and nicotinamide metabolism: 17, 20
- Tryptophan metabolism: 17, 19
- Phenylalanine metabolism: 16, 23
- Galactose metabolism: 16, 23
- Folate biosynthesis: 16, 15
- Valine, leucine and isoleucine biosynthesis: 16, 8
- Valine, leucine and isoleucine degradation: 15, 13
- Pantothenate and CoA biosynthesis: 14, 13
- Glycerophospholipid metabolism: 14, 18
- Pyruvate metabolism: 14, 26
- Histidine metabolism: 14, 18
- Fructose and mannose metabolism: 13, 21
- One carbon pool by folate: 13, 11
- Citrate cycle (TCA cycle): 13, 15
- Methane metabolism: 12, 13
- Benzoate degradation: 12, 10
- Terpenoid backbone biosynthesis: 12, 11
- Riboflavin metabolism: 12, 16
- Starch and sucrose metabolism: 12, 13
- Thiamine metabolism: 11, 14
- Lysine biosynthesis: 11, 19
- Drug metabolism - other enzymes: 10, 12
- Glycerolipid metabolism: 9, 19
- Chlorocyclohexane and chlorobenzene degradation: 8, 10
- Glutathione metabolism: 8, 5
- Vitamin B6 metabolism: 7, 8
- Propanoate metabolism: 7, 10
- Fatty Acid Degradation: 7, 16
- Xylene degradation: 7, 3
- Peptidoglycan biosynthesis: 7, 12
- Butanoate metabolism: 7, 7
- Pentose and glucuronate interconversions: 7, 10
- Fluorobenzoate degradation: 7, 3
- Selenocompound metabolism: 6, 23
- Limonene and pinene degradation: 6, 10
- Glucosinolate biosynthesis: 6, 1
- beta-Alanine metabolism: 5, 9
- D-Arginine and D-ornithine metabolism: 5, 3
- Glyoxylate and dicarboxylate metabolism: 5, 19
- Naphthalene degradation: 5, 7
- Biotin metabolism: 5, 7
- Sulfur metabolism: 5, 8
- Lysine degradation: 4, 4
- Nitrogen metabolism: 4, 12
- Chloroalkane and chloroalkene degradation: 4, 11
- Drug metabolism - cytochrome P450: 4, 8
- Tyrosine metabolism: 4, 8
- D-Alanine metabolism: 4, 8
- Primary bile acid biosynthesis: 4, 1
- Nitrotoluene degradation: 4, 3
- Cyanoamino acid metabolism: 4, 6
- Aminobenzoate degradation: 4, 5
- Lipoic acid metabolism: 3, 4
- Inositol phosphate metabolism: 3, 3
- Caprolactam degradation: 3, 5
- D-Glutamine and D-glutamate metabolism: 3, 4
- Styrene degradation: 3, 4
- Ascorbate and aldarate metabolism: 3, 8
- Taurine and hypotaurine metabolism: 3, 4
- alpha-Linolenic acid metabolism: 3, 1
- Lipopolysaccharide biosynthesis: 2, 2
- Synthesis and degradation of ketone bodies: 2, 2
- Streptomycin biosynthesis: 2, 5
- Carbon fixation pathways in prokaryotes: 2, 1
- Carbon fixation in photosynthetic organisms: 2, 4
- Geraniol degradation: 2, 1
- Toluene degradation: 2, 2
- molybdenum cofactor biosynthesis: 2, 4
- Aminoacyl-tRNA biosynthesis: 2, 3
- Sphingolipid metabolism: 2, 2
- Phenylpropanoid biosynthesis: 2, 4
- Phosphonate and phosphinate metabolism: 2, 2
- Arachidonic acid metabolism: 2, 1
- Biosynthesis of type II polyketide products: 2, 1
- capsaicin biosynthesis: 2, 0
- beta-alanine biosynthesis II: 1, 3
- Biosynthesis of unsaturated fatty acids: 1, 8
- Retinol metabolism: 1, 6
- pyruvate fermentation to acetate and lactate I: 1, 5
- Butirosin and neomycin biosynthesis: 1, 2
- Biosynthesis of ansamycins: 1, 2
- trehalose degradation I (low osmolarity): 1, 1
- base-degraded thiamine salvage: 1, 2
- superpathway of seleno-compound metabolism: 1, 3
- Ethylbenzene degradation: 1, 1
- Polyketide sugar unit biosynthesis: 1, 1
- glycerol degradation V: 1, 4
- superpathway of (Kdo)2-lipid A biosynthesis: 1, 1
- fatty acid beta-oxidation II (peroxisome): 1, 1
- Glycosphingolipid biosynthesis - ganglio series: 1, 1
- lactose degradation II: 1, 1
- Biosynthesis of siderophore group nonribosomal peptides: 1, 1
- C5-Branched dibasic acid metabolism: 1, 2
- ribose phosphorylation: 1, 1
- superpathway of cytosolic glycolysis (plants), pyruvate dehydrogenase and TCA cycle: 1, 4
- Isoflavonoid biosynthesis: 1, 1
- S-methyl-5'-thioadenosine degradation III: 1, 1
- enterobacterial common antigen biosynthesis: 1, 1
- citrate lyase activation: 1, 1
- cyanate degradation: 1, 2
- N-Glycan biosynthesis: 1, 1
- Steroid hormone biosynthesis: 1, 1
- unsaturated, even numbered fatty acid beta-oxidation: 1, 1
- Dioxin degradation: 1, 1
- Polycyclic aromatic hydrocarbon degradation: 1, 1
- Carotenoid biosynthesis: 1, 1
- Steroid biosynthesis: 1, 1
- Ether lipid metabolism: 1, 1
- L-lysine biosynthesis I: 1, 0
- poly(ribitol phosphate) wall teichoic acid biosynthesis I (B. subtilis): 1, 0
- rubber biosynthesis: 1, 0
- nitrate reduction I (denitrification): 1, 0
- iron reduction and absorption: 1, 0
- nitrite-dependent anaerobic methane oxidation: 1, 0
- hydrogen production I: 1, 0

Biomass reaction Biomass Reaction: 0.4 Protein biosynthesis + 0.15 RNA transcription + 0.05 DNA replication + 0.05 Lipid + 0.2 Cell Wall polymer + 0.2 Cofactor Pool + 20 H2O + 20 ATP => Biomass + 20 ADP + 20 Phosphate